# Bacterial secretion system - Alpha proteobacterium HIMB59
KEGG pathway apc03070
Organism: Alpha proteobacterium HIMB59 (Prokaryotes > Bacteria > Alphaproteobacteria > unclassified Pelagibacteraceae)
Genes are placed on KEGG's reference pathway by orthology. The organism may not use every step.
Class: Environmental Information Processing > Membrane transport

Genes:
* HIMB59_00011820: Outer membrane efflux protein [K12340]
* HIMB59_00010980: protein-export membrane protein, SecD/SecF family/protein-export membrane protein SecD [K03072]
* HIMB59_00010990: protein translocase subunit secF [K03074]
* HIMB59_00012350: protein translocase, SecG subunit [K03075]
* HIMB59_00010310: protein translocase subunit secY/sec61 alpha [K03076]
* HIMB59_00010970: protein translocase subunit yajC [K03210]
* HIMB59_00002170: protein translocase subunit yidC [K03217]
* HIMB59_00009130: preprotein translocase, SecA subunit [K03070; EC 7.4.2.8]
* HIMB59_00002980: SRP54-like GTP-binding protein [K03110]
* HIMB59_00002950: signal recognition particle subunit FFH/SRP54 (srp54) [K03106; EC 3.6.5.4]
* HIMB59_00010920: twin arginine-targeting protein, translocase, TatA/E family [K03116]
* HIMB59_00010930: Sec-independent protein secretion pathway component [K03117]
* HIMB59_00010940: twin arginine targeting protein translocase subunit TatC [K03118]
